SRR9206290.asm1 (Gibbons-Lab/2021_microbiome_course_data): Redox Metabolism
Organism: an organism or community that the file does not name
7 reactions and 7 genes.
The model file names no subsystems; reactions are grouped by the subsystem or pathway that their identifiers have in BiGG, VMH, KEGG or MetaCyc, so a group may be only a fragment of its pathway.

- Formaldehyde + H2O + NAD+ => Formate + 2 H+ + NADH in the cytosol. Aldehyde dehydrogenase  formaldehyde  NAD (EC 1.2.1.46), encoded by k141_97_4 or k141_98_82. Rhea 16425, 16426; KEGG R00604; MetaNetX MNXR95732.
- 2 H+ [cytosol] + Menaquinol 8 [cytosol] + 0.5 O2 [cytosol] => H2O [cytosol] + 2 H+ [extracellular space] + Menaquinone 8 [cytosol]. CYTBD2, encoded by k141_37_268. MetaNetX MNXR97032.
- 2 Mycothiol (reduced) + NADP+ <=> H+ + Mycothiol (oxidized - dimer) + NADPH in the cytosol. MYCTR, encoded by k141_124_31. MetaNetX MNXR101792.
- Oxidized glutathione + 2 Mycothiol (reduced) => 2 Reduced glutathione + Mycothiol (oxidized - dimer) in the cytosol. MYCTR2, encoded by k141_124_31. MetaNetX MNXR101793.
- Ethanolamine + Reduced FMN + O2 => Acetaldehyde + FMN C17H19N4O9P + Nitrite + 6 H+ in the cytosol. Nitronate Monooxygenase, encoded by k141_124_44 or k141_79_5.
- Carboxymycobactin T (R=8 carbon, final carbon is carboxyl group) [cytosol] + Iron (Fe3+) [extracellular space] => Iron(III) chelated carboxymycobactin T (R=8 carbon, final carbon is carboxyl group) [cytosol]. CMCBTFL, encoded by k141_15_29. MetaNetX MNXR96798.
- Iron(III) chelated carboxymycobactin T (R=8 carbon, final carbon is carboxyl group) => Carboxymycobactin T (R=8 carbon, final carbon is carboxyl group) + Iron (Fe3+) + H+ in the cytosol. CMCBTFU, encoded by k141_15_29. MetaNetX MNXR96799.